KBase model GCF_000021545.1: Inorganic Ion Transport and Metabolism
Organism: Sulfurihydrogenibium azorense Az-Fu1
7 reactions and 12 genes.
The model file names no subsystems; reactions are grouped by the subsystem or pathway that their identifiers have in BiGG, VMH, KEGG or MetaCyc, so a group may be only a fragment of its pathway.

1. Cadmium-translocating P-type ATPase, EC 3.6.3.3, 3.6.3.46, 3.A.3.-.-
   H2O [cytosol] + ATP [cytosol] + Cd2+ [cytosol] -> ADP [cytosol] + Phosphate [cytosol] + H+ [cytosol] + Cd2+ [extracellular space]
   Genes: SULAZ_RS05450 and SULAZ_RS00280

2. iron (II) transport via ABC system
   H2O [cytosol] + ATP [cytosol] + Fe2+ [extracellular space] -> ADP [cytosol] + Phosphate [cytosol] + H+ [cytosol] + Fe2+ [cytosol]
   Genes: SULAZ_RS05235

3. phosphate-transporting ATPase, EC 3.6.3.27, 3.A.1.7.-, 7.3.2.1
   H2O [cytosol] + ATP [cytosol] + Phosphate [extracellular space] <-> ADP [cytosol] + 2 Phosphate [cytosol] + H+ [cytosol]
   Genes: SULAZ_RS06315 and SULAZ_RS06320 and SULAZ_RS06310 and SULAZ_RS06305

4. zinc transport via ABC system, EC 3.A.1.15.-, 7.2.2.s
   H2O [cytosol] + ATP [cytosol] + Zn2+ [extracellular space] -> ADP [cytosol] + Phosphate [cytosol] + Zn2+ [cytosol] + H+ [cytosol]
   Genes: SULAZ_RS04520 and SULAZ_RS05355 and SULAZ_RS07725 and SULAZ_RS04525 and SULAZ_RS05360

5. ATP phosphohydrolase (ferric-ion-transporting), EC 3.6.3.30, 7.2.2.e
   H2O [cytosol] + ATP [cytosol] + fe3 [extracellular space] -> ADP [cytosol] + Phosphate [cytosol] + H+ [cytosol] + fe3 [cytosol]

6. Mercury (Hg+2) ABC transporter
   H2O [cytosol] + ATP [cytosol] + Hg2+ [cytosol] -> ADP [cytosol] + Phosphate [cytosol] + H+ [cytosol] + Hg2+ [extracellular space]
   Genes: SULAZ_RS05450 and SULAZ_RS00280

7. Hydrogen sulfide oxidation
   Sulfate + H+ -> 2 O2 + H2S  (cytosol)

Genes: SULAZ_RS05450, SULAZ_RS00280, SULAZ_RS05235, SULAZ_RS06315, SULAZ_RS06320, SULAZ_RS06310, SULAZ_RS06305, SULAZ_RS04520, SULAZ_RS05355, SULAZ_RS07725, SULAZ_RS04525, SULAZ_RS05360